Cardiolipin Biosynthesis CL(10:0/12:0/22:1(9Z)/24:1(9Z)) (SMP0003171, PW003969)

Organism: Saccharomyces cerevisiae
Category: Metabolite Pathway / Metabolic

Summary:
The biosynthesis of cardiolipin (CL) begins in the endoplasmic reticulum. Glycerone phosphate interacts with an NADPH resulting in the release of NADP and glycerol 3-phosphate. Glycerol 3-phosphate reacts with glycerol-3-phosphate O-acyltransferase resulting in the release of 1-acyl-sn-glycerol 3-phosphate (lysophosphatidic acid or LysoPA). The resulting compound reacts with an acyl-CoA via lysophosphatidate acyltransferase, resulting in the release of a phosphatidic acid (PA or 1,2-diacyl-sn-glycerol 3-phosphate). Phosphatidic acid is transported to the mitochondrial outer membrane. Once in, it gets transported into the mitochondrial inner membrane. The phosphatidic acid reacts with cytidine triphosphate through a phosphatidate cytidyltransferase resulting in the release of a CDP-diacylglycerol (CDP-DG). The resulting compound reacts with a glycerol 3-phosphate through a CDP-diacylglycerol-glycerol-3-phosphate 3-phosphatidyltransferase resulting in the release of cytidine monophosphate and phosphatidylglycerophosphate (PGP). PGP reacts with phosphatidylglycerophosphatase GEP4 resulting in the release of phosphatidylglycerol (PG). PG reacts with a CDP-DG through a cardiolipin synthase resulting in the release of CL and cytidine monophosphate. Cardiolipin remodelling begins with the removal of an acyl chain to form 1-monolysocardiolipin (1-MLCL) via the lipase Cld1p. This is followed by the enzyme Taz1p transferring an acyl chain from a phospholipid (e.g. phosphatidylcholine) to reform cardiolipin.

Proteins:
Glycerol-3-phosphate O-acyltransferase 2 (GPT2, P36148); Glycerol-3-phosphate O-acyltransferase 1 (SCT1, P32784); acyl-CoA:lyso-phospholipid acyltransferase (ALE1, Q08548); Probable 1-acyl-sn-glycerol-3-phosphate acyltransferase (SLC1, P33333); Lipase 4 (TGL4, P36165); Lysophosphatidic acid:oleoyl-CoA acyltransferase 1 (LOA1, Q06508); Lipase 5 (TGL5, Q12043); CDP-diacylglycerol--glycerol-3-phosphate 3-phosphatidyltransferase (PGS1, P25578); Phosphatidate cytidylyltransferase, mitochondrial (TAM41, P53230); Phosphatidylglycerophosphatase GEP4, mitochondrial (GEP4, P38812); Protein UPS1, mitochondrial (UPS1, Q05776); Mitochondrial distribution and morphology protein 34 (MDM34, P53083); Phosphatidate cytidylyltransferase (CDS1, P38221); Mitochondrial distribution and morphology protein 35 (MDM35, O60200); Maintenance of mitochondrial morphology protein 1 (MMM1, P41800); Mitochondrial distribution and morphology protein 10 (MDM10, P18409); Mitochondrial distribution and morphology protein 12 (MDM12, Q92328); Cardiolipin synthase (CMP-forming) (CRD1, Q07560); lipase Cldp1 (CENPK1137D_3078, N1P9W4); transacylase Taz1p (CENPK1137D_1833, N1NWI7)

Metabolites:
(2E)-Hexadecenoyl-CoA; 1-MLCL(0:0/16:0/16:0/16:0); 1-palmitoylglycerol 3-phosphate; 2-MLCL(16:0/16:0/16:0/0:0); CDP-DG(10:0/12:0); CDP-DG(22:1(9Z)/24:1(9Z)); CL(10:0/12:0/22:1(9Z)/24:1(9Z)); Coenzyme A; Cytidine monophosphate; Cytidine triphosphate; Glycerol 3-phosphate; Glycerone phosphate; Hydrogen Ion; NADP; NADPH; PA(10:0/12:0); PG(16:0/16:0); PGP(16:0/16:0); Palmityl-CoA; Phosphate; Pyrophosphate; Water

Reactions and transport:
1. Hydrogen Ion + Glycerone phosphate + NADPH => NADP + Glycerol 3-phosphate
2. (2E)-Hexadecenoyl-CoA + Glycerol 3-phosphate => Coenzyme A + 1-palmitoylglycerol 3-phosphate; catalyst: Glycerol-3-phosphate O-acyltransferase (GPT2, SCT1)
3. Palmityl-CoA + 1-palmitoylglycerol 3-phosphate => Coenzyme A + PA(10:0/12:0); catalyst: oleoyl-CoA: lysophosphatidate acyltransferase (LOA1, ALE1, TGL4, SLC1, TGL5)
4. Transport: PA(10:0/12:0) [Endoplasmic Reticulum] => PA(10:0/12:0) [Mitochondrial Outer Membrane]; transporter: ERMES COMPLEX (MMM1, MDM12, MDM10, MDM34)
5. Transport: PA(10:0/12:0) [Mitochondrial Outer Membrane] => PA(10:0/12:0) [Inner Membrane]; transporter: Ups1/Mdm35p heterodimer (UPS1, MDM35)
6. PA(10:0/12:0) + Cytidine triphosphate + Hydrogen Ion => CDP-DG(10:0/12:0) + Pyrophosphate; catalyst: Phosphatidate cytidylyltransferase (CDS1, TAM41); EC 2.7.7.41
7. CDP-DG(10:0/12:0) + Glycerol 3-phosphate => Cytidine monophosphate + PGP(16:0/16:0) + Hydrogen Ion; catalyst: CDP-diacylglycerol--glycerol-3-phosphate 3-phosphatidyltransferase (PGS1); EC 2.7.8.5
8. Water + PGP(16:0/16:0) => PG(16:0/16:0) + Phosphate; catalyst: Phosphatidylglycerophosphatase GEP4, mitochondrial (GEP4); EC 3.1.3.27
9. CDP-DG(22:1(9Z)/24:1(9Z)) + PG(16:0/16:0) => Cytidine monophosphate + CL(10:0/12:0/22:1(9Z)/24:1(9Z)) + Hydrogen Ion; catalyst: Cardiolipin synthase (CMP-forming) (CRD1); EC 2.7.8.41
10. CL(10:0/12:0/22:1(9Z)/24:1(9Z)) => CL(10:0/12:0/22:1(9Z)/24:1(9Z)) (the change is not specified)
11. CL(10:0/12:0/22:1(9Z)/24:1(9Z)) => 1-MLCL(0:0/16:0/16:0/16:0); catalyst: lipase Cldp1 (CENPK1137D_3078)
12. 1-MLCL(0:0/16:0/16:0/16:0) => 2-MLCL(16:0/16:0/16:0/0:0)
13. 2-MLCL(16:0/16:0/16:0/0:0) => 2-MLCL(16:0/16:0/16:0/0:0) (the change is not specified)
14. 2-MLCL(16:0/16:0/16:0/0:0) => CL(10:0/12:0/22:1(9Z)/24:1(9Z)); catalyst: transacylase Taz1p (CENPK1137D_1833)

References:
PMID 8196651, PMID 7961476, PMID 15210723, PMID 7476212, PMID 8789261, PMID 9169874, PMID 11544256, PMID 8196765, PMID 24374639, PMID 7608137, PMID 1332308, PMID 8972579, PMID 8203164